# 2-Oxocarboxylic acid metabolism - Listeria monocytogenes FSL R2-561
KEGG pathway lmg01210
Organism: Listeria monocytogenes FSL R2-561 (Prokaryotes > Bacteria > Bacilli > Listeria)
The steps and any description are KEGG's general ones. This genome's genes are matched to them by orthology.
Class: Pathway map

## Valine/isoleucine biosynthesis, pyruvate => valine / 2-oxobutanoate => isoleucine (module M00019, complete in this genome)
(1) Pyruvate => (S)-2-Acetolactate. (S)-2-Acetolactate + CO2 <=> 2 Pyruvate (R00226, EC 2.2.1.6). Catalysed by acetolactate synthase I/II/III large subunit: LMKG_00320, LMKG_00343; acetolactate synthase I/III small subunit: LMKG_00342.
(2) (S)-2-Acetolactate <=> 3-Hydroxy-3-methyl-2-oxobutanoic acid (R05071, EC 1.1.1.86). Catalysed by ketol-acid reductoisomerase: LMKG_00341.
(3) 3-Hydroxy-3-methyl-2-oxobutanoic acid => (R)-2,3-Dihydroxy-3-methylbutanoate. (R)-2,3-Dihydroxy-3-methylbutanoate + NADP+ <=> 3-Hydroxy-3-methyl-2-oxobutanoic acid + NADPH + H+ (R04440, EC 1.1.1.86). Catalysed by ketol-acid reductoisomerase: LMKG_00341.
* Alternative to steps 2-3: (S)-2-Acetolactate => (R)-2,3-Dihydroxy-3-methylbutanoate. (R)-2,3-Dihydroxy-3-methylbutanoate + NADP+ <=> (S)-2-Acetolactate + NADPH + H+ (R04439, EC 1.1.1.86). Catalysed by ketol-acid reductoisomerase: LMKG_00341.
(4) (R)-2,3-Dihydroxy-3-methylbutanoate => 3-Methyl-2-oxobutanoic acid. (R)-2,3-Dihydroxy-3-methylbutanoate <=> 3-Methyl-2-oxobutanoic acid + H2O (R04441, EC 4.2.1.9). Catalysed by dihydroxy-acid dehydratase: LMKG_00344.
(5) 3-Methyl-2-oxobutanoic acid <=> L-Valine. L-Valine + 2-Oxoglutarate <=> 3-Methyl-2-oxobutanoic acid + L-Glutamate (R01214, EC 2.6.1.42). Catalysed by branched-chain amino acid aminotransferase: LMKG_01946.
(6) New starting compound: 2-Oxobutanoate => (S)-2-Aceto-2-hydroxybutanoate. Pyruvate + 2-Oxobutanoate <=> (S)-2-Aceto-2-hydroxybutanoate + CO2 (R08648, EC 2.2.1.6). Catalysed by acetolactate synthase I/II/III large subunit: LMKG_00320, LMKG_00343; acetolactate synthase I/III small subunit: LMKG_00342.
(7) (S)-2-Aceto-2-hydroxybutanoate <=> (R)-3-Hydroxy-3-methyl-2-oxopentanoate (R05069, EC 1.1.1.86). Catalysed by ketol-acid reductoisomerase: LMKG_00341.
(8) (R)-3-Hydroxy-3-methyl-2-oxopentanoate => (R)-2,3-Dihydroxy-3-methylpentanoate. (R)-2,3-Dihydroxy-3-methylpentanoate + NADP+ <=> (R)-3-Hydroxy-3-methyl-2-oxopentanoate + NADPH + H+ (R05068, EC 1.1.1.86). Catalysed by ketol-acid reductoisomerase: LMKG_00341.
(9) (R)-2,3-Dihydroxy-3-methylpentanoate => (S)-3-Methyl-2-oxopentanoic acid. (R)-2,3-Dihydroxy-3-methylpentanoate <=> (S)-3-Methyl-2-oxopentanoic acid + H2O (R05070, EC 4.2.1.9). Catalysed by dihydroxy-acid dehydratase: LMKG_00344.
(10) (S)-3-Methyl-2-oxopentanoic acid <=> L-Isoleucine. L-Isoleucine + 2-Oxoglutarate <=> (S)-3-Methyl-2-oxopentanoic acid + L-Glutamate (R02199, EC 2.6.1.42). Catalysed by branched-chain amino acid aminotransferase: LMKG_01946.

## Citrate cycle, first carbon oxidation, oxaloacetate => 2-oxoglutarate (module M00010, complete in this genome)
(1) Oxaloacetate + Acetyl-CoA => Citrate. Citrate + CoA <=> Acetyl-CoA + H2O + Oxaloacetate (R00351, EC 2.3.3.1). Catalysed by citrate synthase: LMKG_00641.
(2) Citrate => Isocitrate. Citrate <=> cis-Aconitate + H2O (R01325, EC 4.2.1.3). Catalysed by aconitate hydratase: LMKG_00559. Then: Isocitrate <=> cis-Aconitate + H2O (R01900, EC 4.2.1.3). Catalysed by aconitate hydratase: LMKG_00559. Alternatively: Citrate <=> Isocitrate (R01324, EC 4.2.1.3). Catalysed by aconitate hydratase: LMKG_00559.
(3) Isocitrate => 2-Oxoglutarate. Isocitrate + NADP+ <=> Oxalosuccinate + NADPH + H+ (R01899, EC 1.1.1.42). Catalysed by isocitrate dehydrogenase: LMKG_00642. Then: Oxalosuccinate <=> 2-Oxoglutarate + CO2 (R00268, EC 1.1.1.42). Catalysed by isocitrate dehydrogenase: LMKG_00642. Alternatively: Isocitrate + NADP+ <=> 2-Oxoglutarate + CO2 + NADPH + H+ (R00267, EC 1.1.1.42). Catalysed by isocitrate dehydrogenase: LMKG_00642.

## Ornithine biosynthesis, glutamate => ornithine (module M00028, complete in this genome)
(1) L-Glutamate => N-Acetyl-L-glutamate. Acetyl-CoA + L-Glutamate <=> CoA + N-Acetyl-L-glutamate (R00259, EC 2.3.1.1). Catalysed by glutamate N-acetyltransferase / amino-acid N-acetyltransferase: LMKG_00615.
(2) N-Acetyl-L-glutamate => N-Acetyl-L-glutamate 5-phosphate. ATP + N-Acetyl-L-glutamate <=> ADP + N-Acetyl-L-glutamate 5-phosphate (R02649, EC 2.7.2.8). Catalysed by acetylglutamate kinase: LMKG_00616.
(3) N-Acetyl-L-glutamate 5-phosphate => N-Acetyl-L-glutamate 5-semialdehyde. N-Acetyl-L-glutamate 5-semialdehyde + Orthophosphate + NADP+ <=> N-Acetyl-L-glutamate 5-phosphate + NADPH + H+ (R03443, EC 1.2.1.38). Catalysed by N-acetyl-gamma-glutamyl-phosphate reductase: LMKG_00614.
(4) N-Acetyl-L-glutamate 5-semialdehyde => N-Acetylornithine. N-Acetylornithine + 2-Oxoglutarate <=> N-Acetyl-L-glutamate 5-semialdehyde + L-Glutamate (R02283, EC 2.6.1.11). Catalysed by acetylornithine/N-succinyldiaminopimelate aminotransferase: LMKG_00617.
(5) N-Acetylornithine => L-Ornithine. N-Acetylornithine + L-Glutamate <=> L-Ornithine + N-Acetyl-L-glutamate (R02282, EC 2.3.1.35). Catalysed by glutamate N-acetyltransferase / amino-acid N-acetyltransferase: LMKG_00615.

## Leucine biosynthesis, 2-oxoisovalerate => 2-oxoisocaproate (module M00432, complete in this genome)
(1) 3-Methyl-2-oxobutanoic acid + Acetyl-CoA => alpha-Isopropylmalate. alpha-Isopropylmalate + CoA <=> Acetyl-CoA + 3-Methyl-2-oxobutanoic acid + H2O (R01213, EC 2.3.3.13). Catalysed by 2-isopropylmalate synthase: LMKG_00340.
(2) alpha-Isopropylmalate => (2R,3S)-3-Isopropylmalate. alpha-Isopropylmalate <=> 2-Isopropylmaleate + H2O (R03968, EC 4.2.1.33). Catalysed by 3-isopropylmalate/(R)-2-methylmalate dehydratase large subunit: LMKG_00338; 3-isopropylmalate/(R)-2-methylmalate dehydratase small subunit: LMKG_00337. Then: (2R,3S)-3-Isopropylmalate <=> 2-Isopropylmaleate + H2O (R04001, EC 4.2.1.33). Catalysed by 3-isopropylmalate/(R)-2-methylmalate dehydratase large subunit: LMKG_00338; 3-isopropylmalate/(R)-2-methylmalate dehydratase small subunit: LMKG_00337.
(3) (2R,3S)-3-Isopropylmalate => 4-Methyl-2-oxopentanoate. (2R,3S)-3-Isopropylmalate + NAD+ <=> (2S)-2-Isopropyl-3-oxosuccinate + NADH + H+ (R04426, EC 1.1.1.85). Catalysed by 3-isopropylmalate dehydrogenase: LMKG_00339. Then: 4-Methyl-2-oxopentanoate + CO2 <=> (2S)-2-Isopropyl-3-oxosuccinate (R01652). Non-enzymatic.

## Pyruvate oxidation, pyruvate => acetyl-CoA (module M00307, complete in this genome)
(1) Pyruvate + Thiamin diphosphate => 2-(alpha-Hydroxyethyl)thiamine diphosphate. Pyruvate + Thiamin diphosphate <=> 2-(alpha-Hydroxyethyl)thiamine diphosphate + CO2 (R00014, EC 1.2.4.1, 2.2.1.6). Catalysed by pyruvate dehydrogenase E1 component subunit alpha: LMKG_01870; pyruvate dehydrogenase E1 component subunit beta: LMKG_01869; acetolactate synthase I/II/III large subunit: LMKG_00320, LMKG_00343; acetolactate synthase I/III small subunit: LMKG_00342.
(2) 2-(alpha-Hydroxyethyl)thiamine diphosphate + Enzyme N6-(lipoyl)lysine <=> [Dihydrolipoyllysine-residue acetyltransferase] S-acetyldihydrolipoyllysine + Thiamin diphosphate (R03270, EC 1.2.4.1). Catalysed by pyruvate dehydrogenase E1 component subunit alpha: LMKG_01870; pyruvate dehydrogenase E1 component subunit beta: LMKG_01869.
(3) [Dihydrolipoyllysine-residue acetyltransferase] S-acetyldihydrolipoyllysine => Acetyl-CoA + Enzyme N6-(dihydrolipoyl)lysine. Acetyl-CoA + Enzyme N6-(dihydrolipoyl)lysine <=> CoA + [Dihydrolipoyllysine-residue acetyltransferase] S-acetyldihydrolipoyllysine (R02569, EC 2.3.1.12). Catalysed by pyruvate dehydrogenase E2 component (dihydrolipoyllysine-residue acetyltransferase): LMKG_01868.
* Alternative to steps 1-3: Pyruvate => Acetyl-CoA. Pyruvate + CoA + NAD+ <=> Acetyl-CoA + CO2 + NADH + H+ (R00209, EC 1.2.1.104). Catalysed by pyruvate dehydrogenase E1 component subunit alpha: LMKG_01870; pyruvate dehydrogenase E1 component subunit beta: LMKG_01869; dihydrolipoyl dehydrogenase: LMKG_00847, LMKG_01867; pyruvate dehydrogenase E2 component (dihydrolipoyllysine-residue acetyltransferase): LMKG_01868. Alternatively: 2 Reduced ferredoxin + Acetyl-CoA + CO2 + 2 H+ <=> 2 Oxidized ferredoxin + Pyruvate + CoA (R01196, EC 1.2.7.1). Catalysed by pyruvate-ferredoxin/flavodoxin oxidoreductase: LMKG_02470. Alternatively: Pyruvate + CoA + Oxidized flavodoxin <=> Acetyl-CoA + CO2 + Reduced flavodoxin (R10866, EC 1.2.8.1). Catalysed by pyruvate-ferredoxin/flavodoxin oxidoreductase: LMKG_02470.
(4) Enzyme N6-(dihydrolipoyl)lysine => Enzyme N6-(lipoyl)lysine. Enzyme N6-(dihydrolipoyl)lysine + NAD+ <=> Enzyme N6-(lipoyl)lysine + NADH + H+ (R07618, EC 1.8.1.4). Catalysed by dihydrolipoyl dehydrogenase: LMKG_00847, LMKG_01867.

## Isoleucine biosynthesis, pyruvate => 2-oxobutanoate (module M00535, partly present)
(1) Pyruvate => (R)-2-Methylmalate. Reaction R07399. No gene is listed for this step.
(2) (R)-2-Methylmalate => 2-Methylmaleate. (R)-2-Methylmalate <=> 2-Methylmaleate + H2O (R03896, EC 4.2.1.35). Catalysed by 3-isopropylmalate/(R)-2-methylmalate dehydratase large subunit: LMKG_00338; 3-isopropylmalate/(R)-2-methylmalate dehydratase small subunit: LMKG_00337.
(3) 2-Methylmaleate => D-erythro-3-Methylmalate. 2-Methylmaleate + H2O <=> D-erythro-3-Methylmalate (R03898, EC 4.2.1.35). Catalysed by 3-isopropylmalate/(R)-2-methylmalate dehydratase large subunit: LMKG_00338; 3-isopropylmalate/(R)-2-methylmalate dehydratase small subunit: LMKG_00337.
(4) D-erythro-3-Methylmalate => 2-Oxobutanoate. 2-Oxobutanoate + CO2 + NADH + H+ <=> D-erythro-3-Methylmalate + NAD+ (R00994, EC 1.1.1.85). Catalysed by 3-isopropylmalate dehydrogenase: LMKG_00339.

## Further reactions
* L-Aspartate => 4-Phospho-L-aspartate. ATP + L-Aspartate <=> ADP + 4-Phospho-L-aspartate (R00480, EC 2.7.2.4). Catalysed by aspartate kinase: LMKG_00779, LMKG_03040, LMKG_03118.
* 4-Phospho-L-aspartate => L-Aspartate 4-semialdehyde. L-Aspartate 4-semialdehyde + Orthophosphate + NADP+ <=> 4-Phospho-L-aspartate + NADPH + H+ (R02291, EC 1.2.1.11). Catalysed by aspartate-semialdehyde dehydrogenase: LMKG_00778.
* Links 2-Oxoglutarate + L-Phenylalanine and L-Glutamate + Phenylpyruvate. L-Phenylalanine + 2-Oxoglutarate <=> Phenylpyruvate + L-Glutamate (R00694, EC 2.6.1.1). Catalysed by aspartate aminotransferase: LMKG_00438.
* Links 2-Oxoglutarate + L-Tyrosine and L-Glutamate + 3-(4-Hydroxyphenyl)pyruvate. L-Tyrosine + 2-Oxoglutarate <=> 3-(4-Hydroxyphenyl)pyruvate + L-Glutamate (R00734, EC 2.6.1.1). Catalysed by aspartate aminotransferase: LMKG_00438.
* 2-Oxoglutarate => Succinyl-CoA. 2-Oxoglutarate + CoA + NAD+ <=> Succinyl-CoA + CO2 + NADH + H+ (R08549, EC 1.2.1.105). Catalysed by dihydrolipoyl dehydrogenase: LMKG_00847, LMKG_01867.
* 2-Oxoadipate => Glutaryl-CoA. 2-Oxoadipate + CoA + NAD+ <=> Glutaryl-CoA + CO2 + NADH + H+ (R01933, EC 1.2.1.-). Catalysed by dihydrolipoyl dehydrogenase: LMKG_00847, LMKG_01867.
* (S)-2-Acetolactate => (R)-Acetoin. (S)-2-Acetolactate <=> (R)-Acetoin + CO2 (R02948, EC 4.1.1.5). Catalysed by acetolactate decarboxylase: LMKG_00335.
* 3-Methyl-2-oxobutanoic acid => 2-Methylpropanoyl-CoA. 3-Methyl-2-oxobutanoic acid + CoA + NAD+ <=> 2-Methylpropanoyl-CoA + CO2 + NADH + H+ (R01210, EC 1.2.1.25). Catalysed by 2-oxoisovalerate dehydrogenase E1 component subunit alpha: LMKG_00846; 2-oxoisovalerate dehydrogenase E1 component subunit beta: LMKG_00845; dihydrolipoyl dehydrogenase: LMKG_00847, LMKG_01867; 2-oxoisovalerate dehydrogenase E2 component (dihydrolipoyl transacylase): LMKG_00844.
* 2-Oxobutanoate <=> (S)-2-Aminobutanoate. (S)-2-Aminobutanoate + 2-Oxoglutarate <=> 2-Oxobutanoate + L-Glutamate (R10991, EC 2.6.1.42). Catalysed by branched-chain amino acid aminotransferase: LMKG_01946.
* (S)-3-Methyl-2-oxopentanoic acid => (S)-2-Methylbutanoyl-CoA. (S)-3-Methyl-2-oxopentanoic acid + CoA + NAD+ <=> (S)-2-Methylbutanoyl-CoA + CO2 + NADH + H+ (R03171, EC 1.2.1.25). Catalysed by 2-oxoisovalerate dehydrogenase E1 component subunit alpha: LMKG_00846; 2-oxoisovalerate dehydrogenase E1 component subunit beta: LMKG_00845; dihydrolipoyl dehydrogenase: LMKG_00847, LMKG_01867; 2-oxoisovalerate dehydrogenase E2 component (dihydrolipoyl transacylase): LMKG_00844.
* Oxaloacetate <=> L-Aspartate. L-Aspartate + 2-Oxoglutarate <=> Oxaloacetate + L-Glutamate (R00355, EC 2.6.1.1). Catalysed by aspartate aminotransferase: LMKG_00438.
* alpha-Isopropylmalate => (2R,3S)-3-Isopropylmalate. (2R,3S)-3-Isopropylmalate <=> alpha-Isopropylmalate (R10170, EC 4.2.1.33). Catalysed by 3-isopropylmalate/(R)-2-methylmalate dehydratase large subunit: LMKG_00338; 3-isopropylmalate/(R)-2-methylmalate dehydratase small subunit: LMKG_00337.
* (2R,3S)-3-Isopropylmalate => 4-Methyl-2-oxopentanoate. (2R,3S)-3-Isopropylmalate + NAD+ <=> 4-Methyl-2-oxopentanoate + CO2 + NADH + H+ (R10052, EC 1.1.1.85). Catalysed by 3-isopropylmalate dehydrogenase: LMKG_00339.
* 4-Methyl-2-oxopentanoate <=> L-Leucine. L-Leucine + 2-Oxoglutarate <=> 4-Methyl-2-oxopentanoate + L-Glutamate (R01090, EC 2.6.1.42). Catalysed by branched-chain amino acid aminotransferase: LMKG_01946.
* 4-Methyl-2-oxopentanoate => 3-Methylbutanoyl-CoA. 4-Methyl-2-oxopentanoate + CoA + NAD+ <=> 3-Methylbutanoyl-CoA + CO2 + NADH + H+ (R01651, EC 1.2.1.25). Catalysed by 2-oxoisovalerate dehydrogenase E1 component subunit alpha: LMKG_00846; 2-oxoisovalerate dehydrogenase E1 component subunit beta: LMKG_00845; dihydrolipoyl dehydrogenase: LMKG_00847, LMKG_01867; 2-oxoisovalerate dehydrogenase E2 component (dihydrolipoyl transacylase): LMKG_00844.
* 2-(2'-Methylthio)ethylmalic acid <=> 3-(2'-Methylthio)ethylmalic acid (R08620, EC 4.2.1.170). Catalysed by 3-isopropylmalate/(R)-2-methylmalate dehydratase large subunit: LMKG_00338.
* Links 2-Oxo-5-methylthiopentanoic acid and Homomethionine. 2-Oxo-5-methylthiopentanoic acid + L-Amino acid <=> Homomethionine + 2-Oxo acid (R08622, EC 2.6.1.-). Catalysed by branched-chain amino acid aminotransferase: LMKG_01946.
* 2-(3'-Methylthio)propylmalic acid <=> 3-(3'-Methylthio)propylmalic acid (R08624, EC 4.2.1.170). Catalysed by 3-isopropylmalate/(R)-2-methylmalate dehydratase large subunit: LMKG_00338.
* Links 2-Oxo-6-methylthiohexanoic acid and Dihomomethionine. 2-Oxo-6-methylthiohexanoic acid + L-Amino acid <=> Dihomomethionine + 2-Oxo acid (R08626, EC 2.6.1.-). Catalysed by branched-chain amino acid aminotransferase: LMKG_01946.
* 2-(4'-Methylthio)butylmalic acid <=> 3-(4'-Methylthio)butylmalic acid (R08628, EC 4.2.1.170). Catalysed by 3-isopropylmalate/(R)-2-methylmalate dehydratase large subunit: LMKG_00338.
* 2-(5'-Methylthio)pentylmalic acid <=> 3-(5'-Methylthio)pentylmalic acid (R08634, EC 4.2.1.170). Catalysed by 3-isopropylmalate/(R)-2-methylmalate dehydratase large subunit: LMKG_00338.
* 2-(6'-Methylthio)hexylmalic acid <=> 3-(6'-Methylthio)hexylmalic acid (R08641, EC 4.2.1.170). Catalysed by 3-isopropylmalate/(R)-2-methylmalate dehydratase large subunit: LMKG_00338.
* 2-(7'-Methylthio)heptylmalic acid <=> 3-(7'-Methylthio)heptylmalic acid (R08645, EC 4.2.1.170). Catalysed by 3-isopropylmalate/(R)-2-methylmalate dehydratase large subunit: LMKG_00338.

## Modules complete in this genome
* Valine/isoleucine biosynthesis, pyruvate => valine / 2-oxobutanoate => isoleucine (M00019)
* Ornithine biosynthesis, glutamate => ornithine (M00028)
* Citrate cycle, first carbon oxidation, oxaloacetate => 2-oxoglutarate (M00010)
* Leucine biosynthesis, 2-oxoisovalerate => 2-oxoisocaproate (M00432)
* Pyruvate oxidation, pyruvate => acetyl-CoA (M00307)
